Sulfur metabolism in Methylotenera mobilis (strain JLW8 / ATCC BAA-1282 / DSM 17540)
Subsystem of Path2Models BMID000000140785, a genome-scale metabolic model of Methylotenera mobilis (strain JLW8 / ATCC BAA-1282 / DSM 17540). It holds 13 reactions and 21 genes.
The model assigns no subsystems; reactions are grouped by the KEGG pathway of their KEGG reaction, so a group may be only a fragment of its pathway. Arrows are two-way because the pipeline did not curate directions.

1. O3-acetyl-L-serine:hydrogen-sulfide 2-amino-2-carboxyethyltransferase, EC 2.5.1.47, 2.5.1.49, 2.5.1.65, 4.2.99.8
   acetate + L-cysteine zwitterion ⇌ O-acetyl-L-serine zwitterion + hydrogen sulfide  (intracellular)
   Genes: Mmol_0705 or Mmol_0796 or MetaCyc_GHCF_728_MONOMER or MetaCyc_GHCF_824_MONOMER

2. acetyl-CoA:L-serine O-acetyltransferase, EC 2.3.1.30
   CoA + O-acetyl-L-serine zwitterion ⇌ acetyl-CoA(4-) + L-serine  (intracellular)
   Genes: Mmol_0798 or Mmol_1670 or MetaCyc_GHCF_826_MONOMER or MetaCyc_GHCF_1715_MONOMER

3. O4-succinyl-L-homoserine:hydrogen sulfide S-(3-amino-3-carboxypropyl)transferase, EC 2.5.1.-, 2.5.1.48, 4.2.99.9
   O-succinyl-L-homoserinate(1-) + hydrogen sulfide ⇌ homocysteine zwitterion + succinate(2-)  (intracellular)
   Genes: Mmol_0987

4. hydrogen-sulfide:NADP+ oxidoreductase, EC 1.8.1.2, 1.8.2.2
   3 H2O + 3 NADP(+) + hydrogen sulfide ⇌ 3 H(+) + 3 NADPH + HSO(3)(-)  (intracellular)
   Genes: Mmol_1006 or Mmol_1441 or MetaCyc_GHCF_1036_MONOMER

5. adenosine 3',5'-bisphosphate,sulfite:oxidized-thioredoxin oxidoreductase (3'-phosphoadenosine-5'-phosphosulfate -forming), EC 1.8.4.8
   H(+) + thioredoxin disulfide + adenosine 3',5'-bisphosphate + HSO(3)(-) ⇌ thioredoxin + 3'-phosphoadenosine-5'-phosphosulfate  (intracellular)
   Genes: Mmol_1004 or MetaCyc_GHCF_1034_MONOMER

6. 3'-Phospho-5'-adenylyl sulfate 3'-phosphohydrolase, EC 3.1.3.7
   H2O + 3'-phosphoadenosine-5'-phosphosulfate ⇌ adenosine 5'-phosphosulfate + phosphate  (intracellular)
   Genes: Mmol_1086

7. ATP:sulfate adenylyltransferase, EC 2.7.7.4
   H(+) + ATP + sulfate ⇌ diphosphate(3-) + adenosine 5'-phosphosulfate  (intracellular)
   Genes: Mmol_1002 or Mmol_1003 or MetaCyc_GHCF_1032_MONOMER or MetaCyc_GHCF_1033_MONOMER

8. ATP:adenylylsulfate 3'-phosphotransferase, EC 2.7.1.25
   H(+) + 3'-phosphoadenosine-5'-phosphosulfate + ADP ⇌ adenosine 5'-phosphosulfate + ATP  (intracellular)
   Genes: Mmol_1086 or MetaCyc_GHCF_1032_MONOMER

9. ADP:sulfate adenylyltransferase, EC 2.7.7.5
   H(+) + sulfate + ADP ⇌ adenosine 5'-phosphosulfate + phosphate  (intracellular)
   Genes: Mmol_1002 or Mmol_1003

10. Adenylylsulfate sulfohydrolase, EC 3.6.2.1
   H2O + adenosine 5'-phosphosulfate ⇌ 2 H(+) + AMP + sulfate  (intracellular)
   Genes: Mmol_1002 or Mmol_1003

11. Hydrogen-sulfide:ferredoxin oxidoreductase, EC 1.8.7.1
   8 H(+) + 3 reduced ferredoxin + HSO(3)(-) ⇌ 3 oxidized ferredoxin + 3 H2O + hydrogen sulfide  (intracellular)
   Genes: Mmol_1006 or Mmol_1441

12. hydrogen-sulfide:acceptor oxidoreductase, EC 1.8.99.1
   3 H2O + hydrogen sulfide + an oxidized electron acceptor ⇌ 6 H(+) + AH2 + HSO(3)(-)  (intracellular)
   Genes: Mmol_1006 or Mmol_1441

13. alkanesulfonate, reduced-FMN:oxygen oxidoreductase, EC 1.14.14.5
   2 H(+) + H2O + aldehyde + flavin mononucleotide + HSO(3)(-) ⇌ FMNH2 + dioxygen + an alkanesulfonate  (intracellular)
   Genes: MetaCyc_GHCF_110_MONOMER or MetaCyc_GHCF_111_MONOMER